SGB_006 (petemeng/metagenomics-best-practices): Reactions with no subsystem (part 1 of 2)
Organism: an organism or community that the file does not name
204 reactions and 138 genes.

1. D-Glucose-ABC transport, EC 7.5.2.-
   H2O [cytosol] + ATP [cytosol] + D-Glucose [extracellular space] -> Phosphate [cytosol] + H+ [cytosol] + D-Glucose [cytosol] + ADP [cytosol]
   Genes: SGB_006__k141_47639_6
   MetaNetX MNXR100236

2. sulfate-transporting ATPase, EC 3.6.3.25
   H2O [cytosol] + ATP [cytosol] + Sulfate [extracellular space] -> Phosphate [cytosol] + H+ [cytosol] + ADP [cytosol] + Sulfate [cytosol]
   Genes: SGB_006__k141_19411_2 or SGB_006__k141_19411_3 or SGB_006__k141_47639_7
   MetaNetX MNXR104655

3. sulfate transport in via proton symport, EC 2.A.53.-.-
   Sulfate [extracellular space] + 2 H+ [extracellular space] <-> 2 H+ [cytosol] + Sulfate [cytosol]
   Genes: SGB_006__k141_45719_2

4. sulfate transport via sodium symport
   Sulfate [extracellular space] + 2 Na+ [extracellular space] <-> Sulfate [cytosol] + 2 Na+ [cytosol]
   Genes: SGB_006__k141_45719_2

5. Bacterial Gram-negative biomass reaction
   34.9229 H2O + 0.00338811 TPP + 0.00338811 Riboflavin + 40.1655 ATP + 0.00338811 NAD + 0.00729445 Fe2+ + 0.00729445 fe3 + 0.00338811 NADP + 0.00338811 CoA + 0.136423 UTP + 0.00338811 FAD + 0.145888 L-Methionine + 0.00338811 S-Adenosyl-L-methionine + 0.204842 L-Serine + 0.249808 L-Glutamate + 0.249808 L-Glutamine + 0.487625 L-Alanine + 0.00338811 Pyridoxal phosphate + 0.00338811 Heme + 0.203372 GTP + 0.228824 L-Aspartate + 0.581552 Glycine + 0.325749 L-Lysine + 0.228824 L-Asparagine + 0.00338811 GSH + 0.00729445 Sulfate + 0.280784 L-Arginine + 0.126318 CTP + 0.00338811 Putrescine + 0.0539585 L-Tryptophan + 0.175865 L-Phenylalanine + 0.130899 L-Tyrosine + 0.240815 L-Threonine + 0.0869331 L-Cysteine + 0.00338811 Tetrahydrofolate + 0.00338811 10-Formyltetrahydrofolate + 0.00338811 5-Methyltetrahydrofolate + 0.427671 L-Leucine + 0.0246833 dATP + 0.0899308 L-Histidine + 0.401691 L-Valine + 0.209839 L-Proline + 0.0254861 dCTP + 0.0254861 dGTP + 0.00338811 Spermidine + 0.0246833 TTP + 0.275788 L-Isoleucine + 0.00338811 Calomide + 0.013799 Bactoprenyl diphosphate + 0.00729445 Zn2+ + 0.00729445 Co2+ + 0.00338811 ACP + 0.00729445 Ca2+ + 0.00729445 Cu2+ + 0.00729445 K+ + 0.00338811 Menaquinone 8 + 0.00338811 2-Demethylmenaquinone 8 + 0.00729445 Mg + 0.0104044 phosphatidylethanolamine dioctadecanoyl + 0.0104044 Diisoheptadecanoylphosphatidylethanolamine + 0.0104044 Dianteisoheptadecanoylphosphatidylethanolamine + 0.00729445 Cl- + 0.00729445 Mn2+ + 0.00338811 Siroheme + 0.0104044 Phosphatidylglycerol dioctadecanoyl + 0.0104044 Stearoylcardiolipin (B. subtilis) + 0.0104044 Diisoheptadecanoylphosphatidylglycerol + 0.0104044 Isoheptadecanoylcardiolipin (B. subtilis) + 0.0104044 Dianteisoheptadecanoylphosphatidylglycerol + 0.0104044 Anteisoheptadecanoylcardiolipin (B. subtilis) + 0.013799 core oligosaccharide lipid A + 0.013799 Peptidoglycan polymer (n subunits) -> 0.731928 PPi + 39.9927 Phosphate + 40 H+ + 40 ADP + 0.00338811 Cobinamide + 0.00338811 apo-ACP + 0.00338811 Dimethylbenzimidazole + 0.013799 Peptidoglycan polymer (n-1 subunits) + Biomass  (cytosol)

6. ATP phosphohydrolase (glycerol-3-phosphate-importing), EC 3.6.3.20, 7.6.2.j
   H2O [cytosol] + ATP [cytosol] + Glycerol-3-phosphate [extracellular space] -> Phosphate [cytosol] + H+ [cytosol] + ADP [cytosol] + Glycerol-3-phosphate [cytosol]
   Genes: SGB_006__k141_14579_5 or SGB_006__k141_47639_6
   MetaNetX MNXR100320

7. choline transport via ABC system
   H2O [cytosol] + ATP [cytosol] + Choline [extracellular space] -> Phosphate [cytosol] + H+ [cytosol] + Choline [cytosol] + ADP [cytosol]
   Genes: SGB_006__k141_51118_1 or SGB_006__k141_51118_2 or SGB_006__k141_51118_3

8. choline transport via proton symport (periplasm)
   Choline [extracellular space] + H+ [extracellular space] <-> H+ [cytosol] + Choline [cytosol]
   Genes: SGB_006__k141_45235_4
   MetaNetX MNXR96692

9. transport of choline [extraorganism-cytosol](secondary symport)
   H+ [extracellular space] + Choline [periplasm] <-> H+ [cytosol] + Choline [cytosol]
   Genes: SGB_006__k141_45235_4

10. nonpolar-amino-acid-transporting ATPase, EC 3.6.3.22
   H2O [cytosol] + ATP [cytosol] + L-Proline [extracellular space] -> Phosphate [cytosol] + H+ [cytosol] + ADP [cytosol] + L-Proline [cytosol]
   Genes: SGB_006__k141_51118_1 or SGB_006__k141_51118_2 or SGB_006__k141_51118_3
   MetaNetX MNXR103210

11. Na+/Proline-L symporter
   L-Proline [extracellular space] + Na+ [extracellular space] <-> L-Proline [cytosol] + Na+ [cytosol]
   Genes: SGB_006__k141_45235_4 or SGB_006__k141_45907_2 or SGB_006__k141_47448_9 or SGB_006__k141_8322_3
   MetaNetX MNXR103197

12. L-proline transport in via proton symport
   L-Proline [extracellular space] + H+ [extracellular space] <-> H+ [cytosol] + L-Proline [cytosol]
   Genes: SGB_006__k141_45235_4 or SGB_006__k141_45907_2 or SGB_006__k141_47448_9 or SGB_006__k141_8322_3
   MetaNetX MNXR103211

13. transport of l-proline [extraorganism-cytosol](secondary symport)
   H+ [extracellular space] + L-Proline [periplasm] <-> H+ [cytosol] + L-Proline [cytosol]
   Genes: SGB_006__k141_45235_4 or SGB_006__k141_45907_2 or SGB_006__k141_47448_9 or SGB_006__k141_8322_3

14. nitrate-transporting ATPase, EC 3.6.3.26, 7.3.2.e
   H2O [cytosol] + ATP [cytosol] + Nitrate [extracellular space] -> Phosphate [cytosol] + H+ [cytosol] + ADP [cytosol] + Nitrate [cytosol]
   Genes: SGB_006__k141_37054_1
   MetaNetX MNXR101991

15. spermidine transport via ABC system, EC 3.6.3.31
   H2O [cytosol] + ATP [cytosol] + Spermidine [extracellular space] -> Phosphate [cytosol] + H+ [cytosol] + ADP [cytosol] + Spermidine [cytosol]
   Genes: SGB_006__k141_14579_5 or SGB_006__k141_47639_6 or SGB_006__k141_56381_8
   MetaNetX MNXR104494

16. thiosulfate transport via ABC system, EC 3.6.3.25, 7.3.2.d
   H2O [cytosol] + ATP [cytosol] + H2S2O3 [extracellular space] -> Phosphate [cytosol] + H+ [cytosol] + H2S2O3 [cytosol] + ADP [cytosol]
   Genes: SGB_006__k141_19411_2 or SGB_006__k141_19411_3 or SGB_006__k141_47639_7
   MetaNetX MNXR104964

17. Glycine betaine transport via ABC system, EC 3.A.1.12.-
   H2O [cytosol] + ATP [cytosol] + BET [extracellular space] -> Phosphate [cytosol] + H+ [cytosol] + ADP [cytosol] + BET [cytosol]
   Genes: SGB_006__k141_51118_1
   MetaNetX MNXR100314

18. Vitamin ABC transport
   H2O [cytosol] + ATP [cytosol] + Vitamin B12 [extracellular space] -> Phosphate [cytosol] + H+ [cytosol] + ADP [cytosol] + Vitamin B12 [cytosol]

19. ATP phosphohydrolase (ferric-ion-transporting), EC 3.6.3.30, 7.2.2.e
   H2O [cytosol] + ATP [cytosol] + fe3 [extracellular space] -> Phosphate [cytosol] + H+ [cytosol] + ADP [cytosol] + fe3 [cytosol]
   Genes: SGB_006__k141_1187_10 or SGB_006__k141_14579_5 or SGB_006__k141_31392_1 or SGB_006__k141_31392_2 or SGB_006__k141_39659_10 or SGB_006__k141_39659_9 or SGB_006__k141_41346_13 or SGB_006__k141_45674_4 or SGB_006__k141_49845_2 or SGB_006__k141_8235_1 or SGB_006__k141_8502_6
   MetaNetX MNXR99525

20. Uracil permease, EC 2.A.40.-.-
   H+ [extracellular space] + Uracil [extracellular space] <-> H+ [cytosol] + Uracil [cytosol]
   Genes: SGB_006__k141_45386_4
   MetaNetX MNXR105148

21. transport of uracil [extraorganism-cytosol](secondary symport)
   H+ [extracellular space] + Uracil [periplasm] <-> H+ [cytosol] + Uracil [cytosol]
   Genes: SGB_006__k141_45386_4

22. Guanosine ion-coupled transport
   H+ [extracellular space] + Guanosine [extracellular space] <-> H+ [cytosol] + Guanosine [cytosol]
   Genes: SGB_006__k141_28413_1 or SGB_006__k141_44956_16

23. transport of guanosine [extraorganism-cytosol](secondary symport)
   H+ [extracellular space] + Guanosine [periplasm] <-> H+ [cytosol] + Guanosine [cytosol]
   Genes: SGB_006__k141_28413_1 or SGB_006__k141_44956_16

24. Na+/malate symporter
   L-Malate [extracellular space] + 2 Na+ [extracellular space] <-> L-Malate [cytosol] + 2 Na+ [cytosol]
   Genes: SGB_006__k141_11260_2 or SGB_006__k141_11260_4 or SGB_006__k141_14801_3 or SGB_006__k141_20083_2 or SGB_006__k141_30089_3 or SGB_006__k141_39659_12 or SGB_006__k141_54604_1

25. Maltose permease MAL31, EC 2.A.56.-.-
   2 H+ [extracellular space] + L-Malate [extracellular space] <-> 2 H+ [cytosol] + L-Malate [cytosol]
   Genes: SGB_006__k141_11260_2 or SGB_006__k141_11260_4 or SGB_006__k141_14801_3 or SGB_006__k141_20083_2 or SGB_006__k141_30089_3 or SGB_006__k141_39659_12 or SGB_006__k141_54604_1

26. transport of malate [extraorganism-cytosol](secondary symport) TDT family
   H+ [extracellular space] + L-Malate [periplasm] <-> H+ [cytosol] + L-Malate [cytosol]
   Genes: SGB_006__k141_11260_2 or SGB_006__k141_11260_4 or SGB_006__k141_14801_3 or SGB_006__k141_20083_2 or SGB_006__k141_30089_3 or SGB_006__k141_39659_12 or SGB_006__k141_54604_1

27. phosphate Na+ symporter
   Phosphate [extracellular space] + 2 Na+ [extracellular space] <-> Phosphate [cytosol] + 2 Na+ [cytosol]
   Genes: SGB_006__k141_6666_2

28. Transport of citrate, extracellular, EC 2.A.1.6.-
   3 H+ [extracellular space] + Citrate [extracellular space] <-> 3 H+ [cytosol] + Citrate [cytosol]
   Genes: SGB_006__k141_9335_14

29. transport of citrate [extraorganism-cytosol](secondary symport)
   H+ [extracellular space] + Citrate [periplasm] <-> H+ [cytosol] + Citrate [cytosol]
   Genes: SGB_006__k141_9335_14

30. Alanine-Sodium symporter
   Na+ [extracellular space] + L-Alanine [extracellular space] <-> L-Alanine [cytosol] + Na+ [cytosol]
   Genes: SGB_006__k141_396_2 or SGB_006__k141_49315_3 or SGB_006__k141_56398_2
   MetaNetX MNXR95692

31. L-alanine transport in via proton symport
   H+ [extracellular space] + L-Alanine [extracellular space] <-> H+ [cytosol] + L-Alanine [cytosol]
   Genes: SGB_006__k141_396_2 or SGB_006__k141_49315_3 or SGB_006__k141_56398_2
   MetaNetX MNXR95704

32. Aspartate-H+ symport
   H+ [extracellular space] + L-Aspartate [extracellular space] <-> H+ [cytosol] + L-Aspartate [cytosol]
   Genes: SGB_006__k141_16355_4 or SGB_006__k141_20083_2 or SGB_006__k141_27057_6 or SGB_006__k141_30089_3 or SGB_006__k141_39659_12 or SGB_006__k141_54604_1 or SGB_006__k141_6897_2

33. D-glucose transport via PEP:Pyr PTS
   Phosphoenolpyruvate [cytosol] + D-Glucose [extracellular space] -> Pyruvate [cytosol] + D-glucose-6-phosphate [cytosol]
   Genes: SGB_006__k141_38720_8 or SGB_006__k141_7350_5

34. pyruvate reversible transport via proton symport
   H+ [extracellular space] + Pyruvate [extracellular space] <-> H+ [cytosol] + Pyruvate [cytosol]
   Genes: SGB_006__k141_10356_3 or SGB_006__k141_2369_14 or SGB_006__k141_55943_6

35. L-valine transport in via sodium symport
   Na+ [extracellular space] + L-Valine [extracellular space] <-> L-Valine [cytosol] + Na+ [cytosol]
   Genes: SGB_006__k141_26644_2
   MetaNetX MNXR105189

36. L-valine transport in via proton symport
   H+ [extracellular space] + L-Valine [extracellular space] <-> H+ [cytosol] + L-Valine [cytosol]
   Genes: SGB_006__k141_26644_2

37. GLUt2
   H+ [extracellular space] + L-Glutamate [extracellular space] <-> H+ [cytosol] + L-Glutamate [cytosol]
   Genes: SGB_006__k141_20083_2 or SGB_006__k141_27057_6 or SGB_006__k141_30089_3 or SGB_006__k141_43377_1 or SGB_006__k141_48705_4 or SGB_006__k141_54291_8 or SGB_006__k141_6897_2

38. Na+/glutamate symport
   Na+ [extracellular space] + L-Glutamate [extracellular space] <-> L-Glutamate [cytosol] + Na+ [cytosol]
   Genes: SGB_006__k141_20083_2 or SGB_006__k141_27057_6 or SGB_006__k141_30089_3 or SGB_006__k141_43377_1 or SGB_006__k141_48705_4 or SGB_006__k141_54291_8 or SGB_006__k141_6897_2

39. SERt2, EC 2.A.42.-.-
   H+ [extracellular space] + L-Serine [extracellular space] <-> H+ [cytosol] + L-Serine [cytosol]
   Genes: SGB_006__k141_1005_2 or SGB_006__k141_42782_2
   MetaNetX MNXR104352

40. L-serine via sodium symport (periplasm)
   Na+ [extracellular space] + L-Serine [extracellular space] <-> L-Serine [cytosol] + Na+ [cytosol]
   Genes: SGB_006__k141_1005_2 or SGB_006__k141_42782_2
   MetaNetX MNXR104346

41. Inorganic phosphate transporter, EC 2.A.20.-.-
   Phosphate [extracellular space] + 2 H+ [extracellular space] <-> Phosphate [cytosol] + 2 H+ [cytosol]
   Genes: SGB_006__k141_6666_2
   MetaNetX MNXR102872

42. INSt2r
   H+ [extracellular space] + Inosine [extracellular space] <-> H+ [cytosol] + Inosine [cytosol]
   Genes: SGB_006__k141_44956_16
   MetaNetX MNXR100850

43. transport of inosine [extraorganism-cytosol](secondary symport)
   H+ [extracellular space] + Inosine [periplasm] <-> H+ [cytosol] + Inosine [cytosol]
   Genes: SGB_006__k141_44956_16

44. ADNt2r
   H+ [extracellular space] + Adenosine [extracellular space] <-> H+ [cytosol] + Adenosine [cytosol]
   Genes: SGB_006__k141_44956_16
   MetaNetX MNXR95461

45. transport of adenosine [extraorganism-cytosol](secondary symport)
   H+ [extracellular space] + Adenosine [periplasm] <-> H+ [cytosol] + Adenosine [cytosol]
   Genes: SGB_006__k141_44956_16

46. Ammonia transport via diffusion
   NH3 [extracellular space] <-> NH3 [cytosol]
   Genes: SGB_006__k141_10343_3
   MetaNetX MNXR101950

47. N-Acetyl-D-glucosamine transport via PEP:Pyr PTS
   Phosphoenolpyruvate [cytosol] + N-Acetyl-D-glucosamine [extracellular space] -> Pyruvate [cytosol] + N-Acetyl-D-glucosamine 6-phosphate [cytosol]
   Genes: SGB_006__k141_38720_8

48. acetate reversible transport via proton symport, EC 2.A.1.13.-
   H+ [extracellular space] + Acetate [extracellular space] <-> H+ [cytosol] + Acetate [cytosol]
   Genes: SGB_006__k141_15034_3 or SGB_006__k141_20083_2 or SGB_006__k141_30089_3 or SGB_006__k141_38739_1 or SGB_006__k141_45062_10 or SGB_006__k141_4869_3 or SGB_006__k141_53783_1 or SGB_006__k141_53783_2 or SGB_006__k141_54275_7 or SGB_006__k141_57223_6
   MetaNetX MNXR95429

49. Na+/Acetate symport (periplasm)
   Na+ [extracellular space] + Acetate [extracellular space] <-> Acetate [cytosol] + Na+ [cytosol]
   Genes: SGB_006__k141_15034_3 or SGB_006__k141_20083_2 or SGB_006__k141_30089_3 or SGB_006__k141_38739_1 or SGB_006__k141_45062_10 or SGB_006__k141_4869_3 or SGB_006__k141_53783_1 or SGB_006__k141_53783_2 or SGB_006__k141_54275_7 or SGB_006__k141_57223_6

50. D-fructose transport via PEP:Pyr PTS
   Phosphoenolpyruvate [cytosol] + D-Fructose [extracellular space] -> Pyruvate [cytosol] + D-fructose-1-phosphate [cytosol]
   Genes: SGB_006__k141_47160_3 or SGB_006__k141_7350_4

51. D-galactose transport in via proton symport
   H+ [extracellular space] + Galactose [extracellular space] <-> H+ [cytosol] + Galactose [cytosol]
   Genes: SGB_006__k141_31911_2 or SGB_006__k141_47829_2
   MetaNetX MNXR100026

52. D-glucosamine transport via PEP:Pyr PTS
   Phosphoenolpyruvate [cytosol] + GLUM [extracellular space] -> Pyruvate [cytosol] + D-Glucosamine phosphate [cytosol]
   Genes: SGB_006__k141_38720_8

53. D-gluconate transport via proton symport, reversible
   H+ [extracellular space] + GLCN [extracellular space] <-> H+ [cytosol] + GLCN [cytosol]
   Genes: SGB_006__k141_1005_2
   MetaNetX MNXR100209

54. glycine transport in/out via proton symport, EC 2.A.3.1.-
   H+ [extracellular space] + Glycine [extracellular space] <-> H+ [cytosol] + Glycine [cytosol]
   Genes: SGB_006__k141_33444_19 or SGB_006__k141_396_2 or SGB_006__k141_45235_4 or SGB_006__k141_49315_3 or SGB_006__k141_56398_2
   MetaNetX MNXR100368

55. glycine transport in via sodium symport (periplasm)
   Na+ [extracellular space] + Glycine [extracellular space] <-> Glycine [cytosol] + Na+ [cytosol]
   Genes: SGB_006__k141_33444_19 or SGB_006__k141_396_2 or SGB_006__k141_45235_4 or SGB_006__k141_49315_3 or SGB_006__k141_56398_2

56. potassium irreversible transport via proton symporter, EC 2.A.37.-.-
   H+ [cytosol] + K+ [extracellular space] <-> H+ [extracellular space] + K+ [cytosol]
   Genes: SGB_006__k141_11531_10 or SGB_006__k141_11531_5 or SGB_006__k141_11531_6 or SGB_006__k141_26372_7 or SGB_006__k141_29763_5 or SGB_006__k141_41185_2 or SGB_006__k141_45235_4 or SGB_006__k141_57223_3 or SGB_006__k141_9335_6
   MetaNetX MNXR100951

57. maltose transport via PEP:Pyr PTS
   Phosphoenolpyruvate [cytosol] + Maltose [extracellular space] -> Pyruvate [cytosol] + maltose-6-phosphate [cytosol]

58. D-mannose transport in via proton symport
   H+ [extracellular space] + D-Mannose [extracellular space] <-> H+ [cytosol] + D-Mannose [cytosol]
   Genes: SGB_006__k141_43756_3

59. Na(+)-transporting ATPase, EC 3.6.3.7, 7.2.2.1, 7.2.2.3
   H2O [cytosol] + ATP [cytosol] + Na+ [cytosol] -> Phosphate [cytosol] + H+ [cytosol] + ADP [cytosol] + Na+ [extracellular space]
   Genes: SGB_006__k141_15683_2 or SGB_006__k141_15683_3 or SGB_006__k141_15683_4 or SGB_006__k141_15683_5 or SGB_006__k141_15683_6 or SGB_006__k141_15683_7 or SGB_006__k141_19014_3 or SGB_006__k141_19014_5 or SGB_006__k141_26240_8 or SGB_006__k141_26240_9 or SGB_006__k141_31163_2 or SGB_006__k141_3584_2 or SGB_006__k141_3584_4 or SGB_006__k141_3584_5 or SGB_006__k141_901_4
   MetaNetX MNXR101802

60. L-rhamnose transport via proton symport
   H+ [extracellular space] + L-Rhamnose [extracellular space] <-> H+ [cytosol] + L-Rhamnose [cytosol]
   Genes: SGB_006__k141_20926_1
   MetaNetX MNXR104041

61. L-tryptophan transport in via proton symport, EC 2.A.3.1.-
   H+ [extracellular space] + L-Tryptophan [extracellular space] <-> H+ [cytosol] + L-Tryptophan [cytosol]
   Genes: SGB_006__k141_27809_3
   MetaNetX MNXR104950

62. D-xylose transport in via proton symport
   H+ [extracellular space] + Xylose [extracellular space] <-> H+ [cytosol] + Xylose [cytosol]
   Genes: SGB_006__k141_14839_3 or SGB_006__k141_2085_13

63. Butyrate transport via proton symport, reversible
   H+ [extracellular space] + Butyrate [extracellular space] <-> H+ [cytosol] + Butyrate [cytosol]
   Genes: SGB_006__k141_57119_8

64. L-fucose transport via proton symport
   H+ [extracellular space] + L-Fucose [extracellular space] <-> H+ [cytosol] + L-Fucose [cytosol]
   Genes: SGB_006__k141_43756_3

65. L-aspartate transport via ABC system (periplasm), EC 3.6.3.21
   H2O [cytosol] + ATP [cytosol] + L-Aspartate [extracellular space] -> Phosphate [cytosol] + H+ [cytosol] + ADP [cytosol] + L-Aspartate [cytosol]
   Genes: SGB_006__k141_16355_4 or SGB_006__k141_20083_2 or SGB_006__k141_27057_6 or SGB_006__k141_30089_3 or SGB_006__k141_39659_12 or SGB_006__k141_54604_1 or SGB_006__k141_6897_2
   MetaNetX MNXR96103

66. Cyanate transport via proton symport (periplasm)
   H+ [extracellular space] + Cyanate [extracellular space] <-> H+ [cytosol] + Cyanate [cytosol]
   Genes: SGB_006__k141_38377_1

67. D-lactate transport via proton symport (periplasm)
   H+ [extracellular space] + D-Lactate [extracellular space] <-> H+ [cytosol] + D-Lactate [cytosol]
   Genes: SGB_006__k141_40338_3
   MetaNetX MNXR97838

68. transport of d-lactate [extraorganism-cytosol](secondary symport)
   H+ [extracellular space] + D-Lactate [periplasm] <-> H+ [cytosol] + D-Lactate [cytosol]
   Genes: SGB_006__k141_40338_3

69. Fructose transport via PEP:Pyr PTS (f6p generating) (periplasm)
   Phosphoenolpyruvate [cytosol] + D-Fructose [extracellular space] -> Pyruvate [cytosol] + D-fructose-6-phosphate [cytosol]
   Genes: SGB_006__k141_47160_3 or SGB_006__k141_7350_4

70. Mercury (Hg+2) ABC transporter (periplasm)
   H2O [cytosol] + ATP [cytosol] + Hg2+ [cytosol] -> Phosphate [cytosol] + H+ [cytosol] + ADP [cytosol] + Hg2+ [extracellular space]
   Genes: SGB_006__k141_8235_1

71. mercury (Hg+2) transport out via proton antiport (periplasm)
   H+ [extracellular space] + Hg2+ [cytosol] <-> H+ [cytosol] + Hg2+ [extracellular space]
   Genes: SGB_006__k141_7540_5

72. L-idonate transport via proton symport, reversible (periplasm), EC 3.6.3.-
   H+ [extracellular space] + L-Idonate [extracellular space] <-> H+ [cytosol] + L-Idonate [cytosol]
   Genes: SGB_006__k141_1005_2
   MetaNetX MNXR100803

73. maltotetraose transport via ABC system (periplasm), EC 3.6.3.18, 7.5.2.1
   H2O [cytosol] + ATP [cytosol] + Maltotetraose [extracellular space] -> Phosphate [cytosol] + H+ [cytosol] + ADP [cytosol] + Maltotetraose [cytosol]
   Genes: SGB_006__k141_14579_5 or SGB_006__k141_47639_6
   MetaNetX MNXR101360

74. magnesium (Mg+2) transport in/out via proton antiport (periplasm)
   2 H+ [cytosol] + Mg [extracellular space] <-> 2 H+ [extracellular space] + Mg [cytosol]
   Genes: SGB_006__k141_41759_3 or SGB_006__k141_6897_8

75. Mg2+-importing ATPase, EC 3.6.3.2, 7.2.2.m
   H2O [cytosol] + ATP [cytosol] + Mg [extracellular space] -> Phosphate [cytosol] + H+ [cytosol] + ADP [cytosol] + Mg [cytosol]
   Genes: SGB_006__k141_41759_3 or SGB_006__k141_6897_8
   MetaNetX MNXR101505

76. sucrose transport in via proton symport
   H+ [extracellular space] + Sucrose [extracellular space] <-> H+ [cytosol] + Sucrose [cytosol]
   Genes: SGB_006__k141_2369_8
   MetaNetX MNXR104640

77. maltose transport in via proton symport
   Maltose [extracellular space] + H+ [extracellular space] <-> H+ [cytosol] + Maltose [cytosol]
   Genes: SGB_006__k141_12648_3 or SGB_006__k141_14579_5 or SGB_006__k141_47639_6
   MetaNetX MNXR101365

78. Lead (Pb+2) ABC transporter
   H2O [cytosol] + ATP [cytosol] + Pb [cytosol] -> Phosphate [cytosol] + H+ [cytosol] + ADP [cytosol] + Pb [extracellular space]
   Genes: SGB_006__k141_8235_1

79. potassium sodium antiporter
   Na+ [extracellular space] + K+ [cytosol] <-> Na+ [cytosol] + K+ [extracellular space]
   Genes: SGB_006__k141_11531_10 or SGB_006__k141_11531_5 or SGB_006__k141_11531_6 or SGB_006__k141_26372_7 or SGB_006__k141_29763_5 or SGB_006__k141_41185_2 or SGB_006__k141_45235_4 or SGB_006__k141_57223_3 or SGB_006__k141_9335_6
   MetaNetX MNXR101907

80. L-arabinose transport via ABC system
   H2O [cytosol] + ATP [cytosol] + D-Arabinose [extracellular space] -> Phosphate [cytosol] + H+ [cytosol] + ADP [cytosol] + D-Arabinose [cytosol]
   Genes: SGB_006__k141_57745_2 or SGB_006__k141_57745_3

81. D-Arabinose transport via proton symport
   H+ [extracellular space] + D-Arabinose [extracellular space] <-> H+ [cytosol] + D-Arabinose [cytosol]
   Genes: SGB_006__k141_31911_2

82. CoA transporter
   CoA [extracellular space] <-> CoA [cytosol]
   Genes: SGB_006__k141_26827_2

83. ATP phosphohydrolase (polar-amino-acid-importing), EC 3.6.3.21
   H2O [cytosol] + ATP [cytosol] + Glycine [extracellular space] -> Phosphate [cytosol] + H+ [cytosol] + ADP [cytosol] + Glycine [cytosol]
   Genes: SGB_006__k141_51118_1

84. rxn11140
   H2O [cytosol] + ATP [cytosol] + Maltodextrin [extracellular space] -> Phosphate [cytosol] + H+ [cytosol] + ADP [cytosol] + Maltodextrin [cytosol]
   Genes: SGB_006__k141_14579_5

85. glutamate ABC transporter permease protein, EC 3.6.3.21
   H2O [cytosol] + ATP [cytosol] + L-Glutamate [extracellular space] -> Phosphate [cytosol] + H+ [cytosol] + ADP [cytosol] + L-Glutamate [cytosol]
   Genes: SGB_006__k141_20083_2 or SGB_006__k141_27057_6 or SGB_006__k141_30089_3 or SGB_006__k141_43377_1 or SGB_006__k141_48705_4 or SGB_006__k141_54291_8 or SGB_006__k141_6897_2
   MetaNetX MNXR100299

86. rxn11334
   H+ [extracellular space] + Nicotinamide [extracellular space] <-> H+ [cytosol] + Nicotinamide [cytosol]
   Genes: SGB_006__k141_29280_3 or SGB_006__k141_29280_4

87. N-Acetyl-D-Galactosamine transport in via proton symport
   H+ [extracellular space] + N-Acetyl-D-chondrosamine [extracellular space] <-> H+ [cytosol] + N-Acetyl-D-chondrosamine [cytosol]
   Genes: SGB_006__k141_51712_6

88. transport of lactate [extraorganism-cytosol](secondary symport)
   H+ [extracellular space] + L-Lactate [periplasm] <-> H+ [cytosol] + L-Lactate [cytosol]
   Genes: SGB_006__k141_40338_3

89. L-lactate reversible transport via proton symport
   H+ [extracellular space] + L-Lactate [extracellular space] <-> H+ [cytosol] + L-Lactate [cytosol]
   Genes: SGB_006__k141_40338_3
   MetaNetX MNXR101277

90. L-lactate transport out via proton antiport
   L-Lactate [cytosol] + H+ [extracellular space] -> H+ [cytosol] + L-Lactate [extracellular space]
   Genes: SGB_006__k141_40338_3

91. transport of fumarate [extraorganism-cytosol](secondary symport)
   H+ [extracellular space] + Fumarate [periplasm] <-> H+ [cytosol] + Fumarate [cytosol]
   Genes: SGB_006__k141_11260_2 or SGB_006__k141_11260_4 or SGB_006__k141_14801_3 or SGB_006__k141_16355_4 or SGB_006__k141_20083_2 or SGB_006__k141_30089_3 or SGB_006__k141_39659_12 or SGB_006__k141_54604_1